Gut microbiome atlas model msp_0380: Terpenoid backbone biosynthesis
Organism: Streptococcus salivarius (metagenomic species pangenome msp_0380)
14 reactions.
The model file names no subsystems; reactions are grouped by the subsystem or pathway that their identifiers have in BiGG, VMH, KEGG or MetaCyc, so a group may be only a fragment of its pathway.

1. (R)-Mevalonate:NAD+ oxidoreductase (CoA-acetylating), EC 1.1.1.88
   2 NAD + CoA + Mevalonic acid <=> 2 NADH + 2 H+ + HMG-CoA  (cytosol)

2. ATP:(R)-5-phosphomevalonate phosphotransferase, EC 2.7.4.2
   ATP + 5-phosphomevalonate <=> ADP + 5-diphosphomevalonate  (cytosol)

3. ATP:(R)-5-diphosphomevalonate carboxy-lyase (dehydrating), EC 4.1.1.33
   ATP + 5-diphosphomevalonate => ADP + Phosphate + CO2 + Isopentenyldiphosphate  (cytosol)

4. Dimethylallyl-diphosphate:isopentenyl-diphosphate, EC 2.5.1.1, 2.5.1.10, 2.5.1.29
   Isopentenyldiphosphate + DMAPP => PPi + Geranyldiphosphate  (cytosol)

5. Geranyl-diphosphate:isopentenyl-diphosphate geranyltrans-transferase, EC 2.5.1.1, 2.5.1.10, 2.5.1.29
   Isopentenyldiphosphate + Geranyldiphosphate => PPi + Farnesyldiphosphate  (cytosol)

6. trans,trans-Farnesyl-diphosphate:isopentenyl-diphosphate, EC 2.5.1.29
   Isopentenyldiphosphate + Farnesyldiphosphate => PPi + Geranylgeranyl diphosphate  (cytosol)

7. decaprenyl synthase, EC 2.5.1.91
   7 Isopentenyldiphosphate + Farnesyldiphosphate => 7 PPi + all trans Decaprenyl diphosphate  (cytosol)

8. di-trans,poly-cis-Decaprenyl-diphosphate:isopentenyl-diphosphate, EC 2.5.1.31
   7 Isopentenyldiphosphate + trans,trans,cis-Geranylgeranyl diphosphate => 7 PPi + Bactoprenyl diphosphate  (cytosol)

9. CTP: 2-C-Methyl-D-erythritol 4-phosphate cytidylyltransferase, EC 2.7.7.60
   CTP + 2-C-methyl-D-erythritol4-phosphate <=> PPi + 4--cytidine5-diphospho-2-C-methyl-D-erythritol  (cytosol)

10. ATP: 4-(Cytidine 5'-diphospho)-2-C-methyl-D-erythritol, EC 2.7.1.148
   ATP + 4--cytidine5-diphospho-2-C-methyl-D-erythritol <=> ADP + 2-phospho-4--cytidine5-diphospho-2-C-methyl-D-erythritol  (cytosol)

11. 1-Deoxy-D-xylulose-5-phosphate isomeroreductase, EC 1.1.1.267
   NADP + 2-C-methyl-D-erythritol4-phosphate <=> NADPH + H+ + 1-deoxy-D-xylulose5-phosphate  (cytosol)

12. (E)-4-hydroxy-3-methylbut-2-en-1-yl-diphosphate:oxidized ferredoxinoxidoreductase (hydrating), EC 1.17.7.1
   2-C-methyl-D-erythritol2-4-cyclodiphosphate + 2 Reducedferredoxin <=> H2O + 1-Hydroxy-2-methyl-2-butenyl 4-diphosphate + 2 Oxidizedferredoxin  (cytosol)

13. isopentenyl-diphosphate:NAD(P)+ oxidoreductase, EC 1.17.1.2
   NADPH + H+ + 1-Hydroxy-2-methyl-2-butenyl 4-diphosphate => H2O + NADP + Isopentenyldiphosphate  (cytosol)

14. 1-hydroxy-2-methyl-2-(E)-butenyl 4-diphosphate reductase (dmpp), EC 1.17.1.2
   NADH + H+ + 1-Hydroxy-2-methyl-2-butenyl 4-diphosphate => H2O + NAD + DMAPP  (cytosol)